374_genome (pavan-kumar-s/community_modelling): coenzyme B biosynthesis
Organism: an organism or community that the file does not name
4 reactions and 1 gene.

1. Isocitrate:NAD+ oxidoreductase (decarboxylating), EC 1.1.1.286, 1.1.1.41
   NAD + Isocitrate → NADH + 2-Oxoglutarate + CO2  (cytosol)
   Genes: NODE_1_105863_106936

2. (1R,2S)-1-hydroxybutane-1,2,4-tricarboxylate:NAD+ oxidoreductase (decarboxylating), EC 1.1.1.87, 1.1.1.286
   NAD + Homoisocitrate → NADH + CO2 + 2-Oxoadipate  (cytosol)
   Genes: NODE_1_105863_106936

3. Isocitrate:NAD+ oxidoreductase (decarboxylating), EC 1.1.1.87, 1.1.1.286
   NAD + D-threo-Isocitric acid → NADH + 2-Oxoglutarate + CO2  (cytosol)
   Genes: NODE_1_105863_106936

4. Isocitrate:NAD+ oxidoreductase (decarboxylating), EC 1.1.1.87, 1.1.1.286
   NAD + D-erythro-Isocitric acid → NADH + 2-Oxoglutarate + CO2  (cytosol)
   Genes: NODE_1_105863_106936